A KEGG organism pathway
Organism: Francisella tularensis subsp. holarctica OSU18 (Prokaryotes > Bacteria > other Gammaproteobacteria > Francisella)
Projected from a reference pathway through KEGG orthologs, so not all of it need apply to this organism.

[Reactions]
* 1D-myo-Inositol 3-phosphate => myo-Inositol. 1D-myo-Inositol 3-phosphate + H2O <=> myo-Inositol + Orthophosphate (R01187, EC 3.1.3.25). Catalysed by myo-inositol-1(or 4)-monophosphatase: suhB (FTH_1107).
* Inositol 1-phosphate => myo-Inositol. Inositol 1-phosphate + H2O <=> myo-Inositol + Orthophosphate (R01185, EC 3.1.3.25). Catalysed by myo-inositol-1(or 4)-monophosphatase: suhB.
* Glycerone phosphate => D-Glyceraldehyde 3-phosphate. D-Glyceraldehyde 3-phosphate <=> Glycerone phosphate (R01015, EC 5.3.1.1). Catalysed by triosephosphate isomerase (TIM): tpiA (FTH_1716).
* myo-Inositol 4-phosphate => myo-Inositol. myo-Inositol 4-phosphate + H2O <=> myo-Inositol + Orthophosphate (R01186, EC 3.1.3.25). Catalysed by myo-inositol-1(or 4)-monophosphatase: suhB.

This pathway is Inositol phosphate metabolism - Francisella tularensis subsp. holarctica OSU18.
KEGG pathway fth00562
Class: Metabolism > Carbohydrate metabolism
